Fluorobenzoate degradation in an organism or community that the file does not name
Subsystem of 1496.5991.PATRIC.KEGGprot.bhi (csbl/cdifficile_diet_interactions), a genome-scale metabolic model of an organism or community that the file does not name. It holds 3 reactions and 3 genes.
The model file names no subsystems; reactions are grouped by the subsystem or pathway that their identifiers have in BiGG, VMH, KEGG or MetaCyc, so a group may be only a fragment of its pathway.
Gene identifiers with a prefix, such as pla:Plav_2252, appear to be sequence matches in KEGG and can belong to other species.

1. 5-fluoromuconolactone lactonohydrolase (rxn07908_c), EC 3.1.1.45
   5-Fluoromuconolactone + H2O <-> F- + 2 H+ + Maleylacetate  (cytosol)
   Genes: pla:Plav_2252 or mgy:MGMSRv2__3679

2. 4-fluoromuconolactone lactonohydrolase (rxn07909_c), EC 3.1.1.45
   4-Fluoromuconolactone + H2O <-> 2 H+ + F- + Maleylacetate  (cytosol)
   Genes: pla:Plav_2252 or mgy:MGMSRv2__3679

3. 4-fluoromuconolactone lyase (decyclizing) (rxn07904_c), EC 5.5.1.1
   4-Fluoromuconolactone -> 3-Fluoro-cis,cis-muconate + H+  (cytosol)
   Genes: bkw:BkAM31D_16425